# Fatty acid metabolism - Rubrobacter marinus
KEGG pathway rmar01212
Organism: Rubrobacter marinus (Prokaryotes > Bacteria > Actinomycetota > Rubrobacter)
Derived from the reference map by orthology, which does not show that the pathway is active here.
Class: Pathway map

Fatty acid biosynthesis, initiation (module M00082, complete in this genome)
1. Acetyl-CoA => Malonyl-CoA. ATP + Acetyl-CoA + HCO3- <=> ADP + Orthophosphate + Malonyl-CoA (R00742, EC 6.4.1.2). Catalysed by acetyl-CoA carboxylase carboxyl transferase subunit alpha: GBA65_06105; acetyl-CoA carboxylase carboxyl transferase subunit beta: accD (GBA65_06100); acetyl-CoA carboxylase biotin carboxyl carrier protein: accB (GBA65_00235); acetyl-CoA/propionyl-CoA/long-chain acyl-CoA carboxylase, biotin carboxylase, biotin carboxyl carrier protein: GBA65_18330.
2. Malonyl-CoA => Malonyl-[acyl-carrier protein]. Malonyl-CoA + Acyl-carrier protein <=> CoA + Malonyl-[acyl-carrier protein] (R01626, EC 2.3.1.39). Catalysed by [acyl-carrier-protein] S-malonyltransferase: GBA65_03450, GBA65_10935.
3. From the substrate of step 1: Acetyl-CoA => Acetyl-[acyl-carrier protein]. Reaction R01624. No gene is listed for this step.
4. Acetyl-[acyl-carrier protein] + Malonyl-[acyl-carrier protein] => Acetoacetyl-[acp]. Acetyl-[acyl-carrier protein] + Malonyl-[acyl-carrier protein] <=> Acetoacetyl-[acp] + CO2 + Acyl-carrier protein (R04355, EC 2.3.1.179). Catalysed by 3-oxoacyl-[acyl-carrier-protein] synthase II: fabF (GBA65_10915), GBA65_12835.
Alternative to steps 3-4: Acetyl-CoA + Malonyl-[acyl-carrier protein] => Acetoacetyl-[acp]. Acetyl-CoA + Malonyl-[acyl-carrier protein] <=> Acetoacetyl-[acp] + CoA + CO2 (R10707, EC 2.3.1.180). Catalysed by 3-oxoacyl-[acyl-carrier-protein] synthase III: fabH (GBA65_10940).

beta-Oxidation (module M00087, partly present)
1. Palmitoyl-CoA => trans-Hexadec-2-enoyl-CoA. Palmitoyl-CoA + FAD <=> trans-Hexadec-2-enoyl-CoA + FADH2 (R01279, EC 1.3.8.7). Catalysed by acyl-CoA dehydrogenase: GBA65_17075.
2. trans-Hexadec-2-enoyl-CoA <=> (S)-3-Hydroxyhexadecanoyl-CoA. Reaction R04738. No gene is listed for this step.
3. (S)-3-Hydroxyhexadecanoyl-CoA <=> 3-Oxopalmitoyl-CoA. (S)-3-Hydroxyhexadecanoyl-CoA + NAD+ <=> 3-Oxopalmitoyl-CoA + NADH + H+ (R04737, EC 1.1.1.35). Catalysed by 3-hydroxyacyl-CoA dehydrogenase: GBA65_06270.
4. 3-Oxopalmitoyl-CoA <=> Tetradecanoyl-CoA + Acetyl-CoA. Tetradecanoyl-CoA + Acetyl-CoA <=> CoA + 3-Oxopalmitoyl-CoA (R03991, EC 2.3.1.16). Catalysed by acetyl-CoA acyltransferase: GBA65_06275, GBA65_15845.
5. Tetradecanoyl-CoA => trans-Tetradec-2-enoyl-CoA. Tetradecanoyl-CoA + FAD <=> trans-Tetradec-2-enoyl-CoA + FADH2 (R03990, EC 1.3.8.7). Catalysed by acyl-CoA dehydrogenase: GBA65_17075.
6. trans-Tetradec-2-enoyl-CoA <=> (S)-3-Hydroxytetradecanoyl-CoA. Reaction R04740. No gene is listed for this step.
7. (S)-3-Hydroxytetradecanoyl-CoA <=> 3-Oxotetradecanoyl-CoA. (S)-3-Hydroxytetradecanoyl-CoA + NAD+ <=> 3-Oxotetradecanoyl-CoA + NADH (R04739, EC 1.1.1.35). Catalysed by 3-hydroxyacyl-CoA dehydrogenase: GBA65_06270.
8. 3-Oxotetradecanoyl-CoA <=> Lauroyl-CoA + Acetyl-CoA. Lauroyl-CoA + Acetyl-CoA <=> CoA + 3-Oxotetradecanoyl-CoA (R03858, EC 2.3.1.16). Catalysed by acetyl-CoA acyltransferase: GBA65_06275, GBA65_15845.
9. Lauroyl-CoA => 2-trans-Dodecenoyl-CoA. Lauroyl-CoA + FAD <=> 2-trans-Dodecenoyl-CoA + FADH2 (R03857, EC 1.3.8.7). Catalysed by acyl-CoA dehydrogenase: GBA65_17075.
10. 2-trans-Dodecenoyl-CoA <=> (S)-3-Hydroxydodecanoyl-CoA. Reaction R04170. No gene is listed for this step.
11. (S)-3-Hydroxydodecanoyl-CoA <=> 3-Oxododecanoyl-CoA. (S)-3-Hydroxydodecanoyl-CoA + NAD+ <=> 3-Oxododecanoyl-CoA + NADH + H+ (R04741, EC 1.1.1.35). Catalysed by 3-hydroxyacyl-CoA dehydrogenase: GBA65_06270.
12. 3-Oxododecanoyl-CoA <=> Decanoyl-CoA + Acetyl-CoA. Decanoyl-CoA + Acetyl-CoA <=> CoA + 3-Oxododecanoyl-CoA (R04742, EC 2.3.1.16). Catalysed by acetyl-CoA acyltransferase: GBA65_06275, GBA65_15845.
13. Decanoyl-CoA => trans-Dec-2-enoyl-CoA. Decanoyl-CoA + FAD <=> trans-Dec-2-enoyl-CoA + FADH2 (R04754, EC 1.3.8.7). Catalysed by acyl-CoA dehydrogenase: GBA65_17075.
14. trans-Dec-2-enoyl-CoA <=> (S)-Hydroxydecanoyl-CoA. Reaction R04744. No gene is listed for this step.
15. (S)-Hydroxydecanoyl-CoA <=> 3-Oxodecanoyl-CoA. (S)-Hydroxydecanoyl-CoA + NAD+ <=> 3-Oxodecanoyl-CoA + NADH + H+ (R04743, EC 1.1.1.35). Catalysed by 3-hydroxyacyl-CoA dehydrogenase: GBA65_06270.
16. 3-Oxodecanoyl-CoA <=> Octanoyl-CoA + Acetyl-CoA. Octanoyl-CoA + Acetyl-CoA <=> CoA + 3-Oxodecanoyl-CoA (R03778, EC 2.3.1.16). Catalysed by acetyl-CoA acyltransferase: GBA65_06275, GBA65_15845.
17. Octanoyl-CoA => trans-Oct-2-enoyl-CoA. Octanoyl-CoA + FAD <=> trans-Oct-2-enoyl-CoA + FADH2 (R03777, EC 1.3.8.7). Catalysed by acyl-CoA dehydrogenase: GBA65_17075.
18. trans-Oct-2-enoyl-CoA <=> (S)-3-Hydroxyoctanoyl-CoA. Reaction R04746. No gene is listed for this step.
19. (S)-3-Hydroxyoctanoyl-CoA <=> 3-Oxooctanoyl-CoA. (S)-3-Hydroxyoctanoyl-CoA + NAD+ <=> 3-Oxooctanoyl-CoA + NADH + H+ (R04745, EC 1.1.1.35). Catalysed by 3-hydroxyacyl-CoA dehydrogenase: GBA65_06270.
20. 3-Oxooctanoyl-CoA <=> Hexanoyl-CoA + Acetyl-CoA. Hexanoyl-CoA + Acetyl-CoA <=> CoA + 3-Oxooctanoyl-CoA (R04747, EC 2.3.1.16). Catalysed by acetyl-CoA acyltransferase: GBA65_06275, GBA65_15845.
21. Hexanoyl-CoA => trans-Hex-2-enoyl-CoA. Hexanoyl-CoA + FAD <=> trans-Hex-2-enoyl-CoA + FADH2 (R04751, EC 1.3.8.7). Catalysed by acyl-CoA dehydrogenase: GBA65_17075.
22. trans-Hex-2-enoyl-CoA <=> (S)-Hydroxyhexanoyl-CoA. Reaction R04749. No gene is listed for this step.
23. (S)-Hydroxyhexanoyl-CoA <=> 3-Oxohexanoyl-CoA. (S)-Hydroxyhexanoyl-CoA + NAD+ <=> 3-Oxohexanoyl-CoA + NADH + H+ (R04748, EC 1.1.1.35). Catalysed by 3-hydroxyacyl-CoA dehydrogenase: GBA65_06270.
24. 3-Oxohexanoyl-CoA <=> Butanoyl-CoA + Acetyl-CoA. Acetyl-CoA + Butanoyl-CoA <=> CoA + 3-Oxohexanoyl-CoA (R01177, EC 2.3.1.16, 2.3.1.9). Catalysed by acetyl-CoA C-acetyltransferase: GBA65_02050, GBA65_16390, GBA65_16670; acetyl-CoA acyltransferase: GBA65_06275, GBA65_15845.
25. Butanoyl-CoA <=> Crotonoyl-CoA. Butanoyl-CoA + FAD <=> FADH2 + Crotonoyl-CoA (R01175, EC 1.3.8.7). Catalysed by acyl-CoA dehydrogenase: GBA65_17075.
26. Crotonoyl-CoA <=> (S)-3-Hydroxybutanoyl-CoA. Reaction R03026. No gene is listed for this step.
27. (S)-3-Hydroxybutanoyl-CoA <=> Acetoacetyl-CoA. (S)-3-Hydroxybutanoyl-CoA + NAD+ <=> Acetoacetyl-CoA + NADH + H+ (R01975, EC 1.1.1.35). Catalysed by 3-hydroxyacyl-CoA dehydrogenase: GBA65_06270.
28. Acetoacetyl-CoA <=> Acetyl-CoA. 2 Acetyl-CoA <=> CoA + Acetoacetyl-CoA (R00238, EC 2.3.1.16, 2.3.1.9). Catalysed by acetyl-CoA C-acetyltransferase: GBA65_02050, GBA65_16390, GBA65_16670; acetyl-CoA acyltransferase: GBA65_06275, GBA65_15845.

Further reactions
Acetoacetyl-[acp] => (3R)-3-Hydroxybutanoyl-[acyl-carrier protein]. (3R)-3-Hydroxybutanoyl-[acyl-carrier protein] + NADP+ <=> Acetoacetyl-[acp] + NADPH + H+ (R04533, EC 1.1.1.100). Catalysed by 3-oxoacyl-[acyl-carrier protein] reductase: GBA65_08275, fabG (GBA65_10925), GBA65_16190, GBA65_16690, GBA65_17005, GBA65_17695, GBA65_18065.
(3R)-3-Hydroxybutanoyl-[acyl-carrier protein] => But-2-enoyl-[acyl-carrier protein]. (3R)-3-Hydroxybutanoyl-[acyl-carrier protein] <=> But-2-enoyl-[acyl-carrier protein] + H2O (R04428, EC 4.2.1.59). Catalysed by 3-hydroxyacyl-[acyl-carrier-protein] dehydratase: fabZ (GBA65_10930).
Butyryl-[acp] + Malonyl-[acyl-carrier protein] => 3-Oxohexanoyl-[acp]. Butyryl-[acp] + Malonyl-[acyl-carrier protein] <=> 3-Oxohexanoyl-[acp] + CO2 + Acyl-carrier protein (R04952, EC 2.3.1.179). Catalysed by 3-oxoacyl-[acyl-carrier-protein] synthase II: fabF, GBA65_12835.
3-Oxohexanoyl-[acp] => (3R)-3-Hydroxyhexanoyl-[acyl-carrier protein]. (3R)-3-Hydroxyhexanoyl-[acyl-carrier protein] + NADP+ <=> 3-Oxohexanoyl-[acp] + NADPH + H+ (R04953, EC 1.1.1.100). Catalysed by 3-oxoacyl-[acyl-carrier protein] reductase: GBA65_08275, fabG, GBA65_16190, GBA65_16690, GBA65_17005, GBA65_17695, GBA65_18065.
(3R)-3-Hydroxyhexanoyl-[acyl-carrier protein] => trans-Hex-2-enoyl-[acp]. (3R)-3-Hydroxyhexanoyl-[acyl-carrier protein] <=> trans-Hex-2-enoyl-[acp] + H2O (R04954, EC 4.2.1.59). Catalysed by 3-hydroxyacyl-[acyl-carrier-protein] dehydratase: fabZ.
Hexanoyl-[acp] + Malonyl-[acyl-carrier protein] => 3-Oxooctanoyl-[acp]. Hexanoyl-[acp] + Malonyl-[acyl-carrier protein] <=> 3-Oxooctanoyl-[acp] + CO2 + Acyl-carrier protein (R04957, EC 2.3.1.179). Catalysed by 3-oxoacyl-[acyl-carrier-protein] synthase II: fabF, GBA65_12835.
3-Oxooctanoyl-[acp] => (3R)-3-Hydroxyoctanoyl-[acyl-carrier protein]. (3R)-3-Hydroxyoctanoyl-[acyl-carrier protein] + NADP+ <=> 3-Oxooctanoyl-[acp] + NADPH + H+ (R04536, EC 1.1.1.100). Catalysed by 3-oxoacyl-[acyl-carrier protein] reductase: GBA65_08275, fabG, GBA65_16190, GBA65_16690, GBA65_17005, GBA65_17695, GBA65_18065.
(3R)-3-Hydroxyoctanoyl-[acyl-carrier protein] => trans-Oct-2-enoyl-[acp]. (3R)-3-Hydroxyoctanoyl-[acyl-carrier protein] <=> trans-Oct-2-enoyl-[acp] + H2O (R04537, EC 4.2.1.59). Catalysed by 3-hydroxyacyl-[acyl-carrier-protein] dehydratase: fabZ.
Octanoyl-[acp] + Malonyl-[acyl-carrier protein] => 3-Oxodecanoyl-[acp]. Octanoyl-[acp] + Malonyl-[acyl-carrier protein] <=> 3-Oxodecanoyl-[acp] + CO2 + Acyl-carrier protein (R04960, EC 2.3.1.179). Catalysed by 3-oxoacyl-[acyl-carrier-protein] synthase II: fabF, GBA65_12835.
3-Oxodecanoyl-[acp] => (3R)-3-Hydroxydecanoyl-[acyl-carrier protein]. (3R)-3-Hydroxydecanoyl-[acyl-carrier protein] + NADP+ <=> 3-Oxodecanoyl-[acp] + NADPH (R04534, EC 1.1.1.100). Catalysed by 3-oxoacyl-[acyl-carrier protein] reductase: GBA65_08275, fabG, GBA65_16190, GBA65_16690, GBA65_17005, GBA65_17695, GBA65_18065.
(3R)-3-Hydroxydecanoyl-[acyl-carrier protein] => trans-Dec-2-enoyl-[acp]. (3R)-3-Hydroxydecanoyl-[acyl-carrier protein] <=> trans-Dec-2-enoyl-[acp] + H2O (R04535, EC 4.2.1.59). Catalysed by 3-hydroxyacyl-[acyl-carrier-protein] dehydratase: fabZ.
Decanoyl-[acp] + Malonyl-[acyl-carrier protein] => 3-Oxododecanoyl-[acp]. Decanoyl-[acp] + Malonyl-[acyl-carrier protein] <=> 3-Oxododecanoyl-[acp] + CO2 + Acyl-carrier protein (R04963, EC 2.3.1.179). Catalysed by 3-oxoacyl-[acyl-carrier-protein] synthase II: fabF, GBA65_12835.
3-Oxododecanoyl-[acp] => (3R)-3-Hydroxydodecanoyl-[acyl-carrier protein]. (3R)-3-Hydroxydodecanoyl-[acyl-carrier protein] + NADP+ <=> 3-Oxododecanoyl-[acp] + NADPH + H+ (R04964, EC 1.1.1.100). Catalysed by 3-oxoacyl-[acyl-carrier protein] reductase: GBA65_08275, fabG, GBA65_16190, GBA65_16690, GBA65_17005, GBA65_17695, GBA65_18065.
(3R)-3-Hydroxydodecanoyl-[acyl-carrier protein] => trans-Dodec-2-enoyl-[acp]. (3R)-3-Hydroxydodecanoyl-[acyl-carrier protein] <=> trans-Dodec-2-enoyl-[acp] + H2O (R04965, EC 4.2.1.59). Catalysed by 3-hydroxyacyl-[acyl-carrier-protein] dehydratase: fabZ.
Dodecanoyl-[acyl-carrier protein] + Malonyl-[acyl-carrier protein] => 3-Oxotetradecanoyl-[acp]. Dodecanoyl-[acyl-carrier protein] + Malonyl-[acyl-carrier protein] <=> 3-Oxotetradecanoyl-[acp] + CO2 + Acyl-carrier protein (R04726, EC 2.3.1.179). Catalysed by 3-oxoacyl-[acyl-carrier-protein] synthase II: fabF, GBA65_12835.
3-Oxotetradecanoyl-[acp] => (3R)-3-Hydroxytetradecanoyl-[acyl-carrier protein]. (3R)-3-Hydroxytetradecanoyl-[acyl-carrier protein] + NADP+ <=> 3-Oxotetradecanoyl-[acp] + NADPH + H+ (R04566, EC 1.1.1.100). Catalysed by 3-oxoacyl-[acyl-carrier protein] reductase: GBA65_08275, fabG, GBA65_16190, GBA65_16690, GBA65_17005, GBA65_17695, GBA65_18065.
(3R)-3-Hydroxytetradecanoyl-[acyl-carrier protein] => trans-Tetradec-2-enoyl-[acp]. (3R)-3-Hydroxytetradecanoyl-[acyl-carrier protein] <=> trans-Tetradec-2-enoyl-[acp] + H2O (R04568, EC 4.2.1.59). Catalysed by 3-hydroxyacyl-[acyl-carrier-protein] dehydratase: fabZ.
Tetradecanoyl-[acp] + Malonyl-[acyl-carrier protein] => 3-Oxohexadecanoyl-[acp]. Tetradecanoyl-[acp] + Malonyl-[acyl-carrier protein] <=> 3-Oxohexadecanoyl-[acp] + CO2 + Acyl-carrier protein (R04968, EC 2.3.1.179). Catalysed by 3-oxoacyl-[acyl-carrier-protein] synthase II: fabF, GBA65_12835.
3-Oxohexadecanoyl-[acp] => (3R)-3-Hydroxypalmitoyl-[acyl-carrier protein]. (3R)-3-Hydroxypalmitoyl-[acyl-carrier protein] + NADP+ <=> 3-Oxohexadecanoyl-[acp] + NADPH + H+ (R04543, EC 1.1.1.100). Catalysed by 3-oxoacyl-[acyl-carrier protein] reductase: GBA65_08275, fabG, GBA65_16190, GBA65_16690, GBA65_17005, GBA65_17695, GBA65_18065.
(3R)-3-Hydroxypalmitoyl-[acyl-carrier protein] => trans-Hexadec-2-enoyl-[acp]. (3R)-3-Hydroxypalmitoyl-[acyl-carrier protein] <=> trans-Hexadec-2-enoyl-[acp] + H2O (R04544, EC 4.2.1.59). Catalysed by 3-hydroxyacyl-[acyl-carrier-protein] dehydratase: fabZ.
Hexadecanoic acid => Palmitoyl-CoA. ATP + Hexadecanoic acid + CoA <=> AMP + Palmitoyl-CoA + Diphosphate (R01280, EC 6.2.1.3). Catalysed by long-chain-fatty-acid---CoA ligase: GBA65_16160, GBA65_16580, GBA65_16710, GBA65_16915.
Hexadecanoyl-[acp] => 3-Oxostearoyl-[acp]. Hexadecanoyl-[acp] + Malonyl-[acyl-carrier protein] <=> 3-Oxostearoyl-[acp] + Acyl-carrier protein + CO2 (R07762, EC 2.3.1.179). Catalysed by 3-oxoacyl-[acyl-carrier-protein] synthase II: fabF, GBA65_12835.
3-Oxostearoyl-[acp] => (3R)-3-Hydroxyoctadecanoyl-[acyl-carrier protein]. 3-Oxostearoyl-[acp] + NADPH + H+ <=> (3R)-3-Hydroxyoctadecanoyl-[acyl-carrier protein] + NADP+ (R07763, EC 1.1.1.100). Catalysed by 3-oxoacyl-[acyl-carrier protein] reductase: GBA65_08275, fabG, GBA65_16190, GBA65_16690, GBA65_17005, GBA65_17695, GBA65_18065.
(3R)-3-Hydroxyoctadecanoyl-[acyl-carrier protein] => (2E)-Octadecenoyl-[acp]. (3R)-3-Hydroxyoctadecanoyl-[acyl-carrier protein] <=> (2E)-Octadecenoyl-[acp] + H2O (R07764, EC 2.3.1.-, 4.2.1.-). Catalysed by 3-hydroxyacyl-[acyl-carrier-protein] dehydratase: fabZ.
Links Stearoyl-CoA and Oleoyl-CoA. Stearoyl-CoA + 2 Ferrocytochrome b5 + Oxygen + 2 H+ <=> Oleoyl-CoA + 2 Ferricytochrome b5 + 2 H2O (R02222, EC 1.14.19.1). Catalysed by stearoyl-CoA desaturase (Delta-9 desaturase): GBA65_04210.

Modules complete in this genome
beta-Oxidation, acyl-CoA synthesis (M00086)
Fatty acid biosynthesis, initiation (M00082)
